One subsystem of cvulgaris_SEED_model (BioSystemsUM/merlinv4_paper), a genome-scale metabolic model of an organism or community that the file does not name: 14 reactions and 4 genes.
The model file names no subsystems; reactions are grouped by the subsystem or pathway that their identifiers have in BiGG, VMH, KEGG or MetaCyc, so a group may be only a fragment of its pathway.

reaction | equation | compartment | EC | gene rule | PMID
Pyridoxine:NADP+ 4-oxidoreductase | NADP + Pyridoxol <-> NADPH + H+ + Pyridoxal | cytosol_0 | 1.1.1.65 | maker_Scaffold_719-augustus-gene-0.114-mRNA-1 or maker_Scaffold_2482-augustus-gene-0.11-mRNA-1 | -
pyridoxal-5'-phosphate phosphohydrolase | H2O + Pyridoxal phosphate <-> Phosphate + Pyridoxal | cytosol_0 | 3.1.3.74 | unknown gene | -
ATP:pyridoxal 5'-phosphotransferase | ATP + Pyridoxal -> ADP + Pyridoxal phosphate + H+ | cytosol_0 | 2.7.1.35 | maker_Scaffold_34-snap-gene-0.158-mRNA-1 | -
Pyridoxamine:pyruvate aminotransferase | Pyruvate + PM <-> L-Alanine + Pyridoxal | cytosol_0 | 2.6.1.30 | unknown gene | -
Pyridoxine:NADP+ 4-oxidoreductase | NADP + Pyridoxol <-> NADPH + H+ + Pyridoxal | stroma_0 | 1.1.1.65 | maker_Scaffold_719-augustus-gene-0.114-mRNA-1 or maker_Scaffold_2482-augustus-gene-0.11-mRNA-1 | -
ATP:pyridoxal 5'-phosphotransferase | ATP + Pyridoxal -> ADP + Pyridoxal phosphate + H+ | stroma_0 | 2.7.1.35 | maker_Scaffold_34-snap-gene-0.158-mRNA-1 | -
ATP pyridoxine 5 phosphotransferase | ATP + Pyridoxol -> ADP + H+ + Pyridoxine phosphate | cytosol_0 | 2.7.1.-, 2.7.1.35 | maker_Scaffold_34-snap-gene-0.158-mRNA-1 | -
Pyridoxine 5-phosphate:oxygen oxidoreductase (deaminating) | O2 + Pyridoxine phosphate -> Pyridoxal phosphate + H2O2 | cytosol_0 | 1.4.3.5 | maker_Scaffold_593-augustus-gene-0.84-mRNA-1 | -
ATP pyridoxine 5 phosphotransferase d0 | ATP + Pyridoxol -> ADP + H+ + Pyridoxine phosphate | stroma_0 | 2.7.1.-, 2.7.1.35 | maker_Scaffold_34-snap-gene-0.158-mRNA-1 | -
Pyridoxine 5-phosphate:oxygen oxidoreductase (deaminating) | O2 + Pyridoxine phosphate -> Pyridoxal phosphate + H2O2 | stroma_0 | 1.4.3.5 | maker_Scaffold_593-augustus-gene-0.84-mRNA-1 | -
ATP:pyridoxal 5'-phosphotransferase | ATP + PM -> ADP + H+ + Pyridoxamine phosphate | cytosol_0 | 2.7.1.35 | maker_Scaffold_34-snap-gene-0.158-mRNA-1 | -
Pyridoxamine-5'-phosphate:oxygen oxidoreductase (deaminating) | H2O + O2 + Pyridoxamine phosphate -> NH3 + Pyridoxal phosphate + H2O2 | cytosol_0 | 1.4.3.5 | maker_Scaffold_593-augustus-gene-0.84-mRNA-1 | -
ATP:pyridoxal 5'-phosphotransferase | ATP + PM -> ADP + H+ + Pyridoxamine phosphate | stroma_0 | 2.7.1.35 | maker_Scaffold_34-snap-gene-0.158-mRNA-1 | -
Pyridoxamine-5'-phosphate:oxygen oxidoreductase (deaminating) | H2O + O2 + Pyridoxamine phosphate -> NH3 + Pyridoxal phosphate + H2O2 | stroma_0 | 1.4.3.5 | maker_Scaffold_593-augustus-gene-0.84-mRNA-1 | -

Genes: maker_Scaffold_34-snap-gene-0.158-mRNA-1, maker_Scaffold_593-augustus-gene-0.84-mRNA-1, maker_Scaffold_719-augustus-gene-0.114-mRNA-1, maker_Scaffold_2482-augustus-gene-0.11-mRNA-1

Subsystem: Vitamin B6 metabolism